One subsystem of AGORA2 Streptococcus agalactiae GB00083, a genome-scale metabolic model of Streptococcus agalactiae GB00083, version 2.01: 19 reactions and 12 genes.

- H2O + Sucrose 6-phosphate => D-Fructose + D-Glucose 6-phosphate in the cytosol. beta-fructofuranosidase (EC 3.2.1.26), no gene assigned.
- ADP alpha-D-glucoside(2-) => ADP + Glycogen + H+ in the cytosol. glycogen synthase (ADPGlc) (EC 2.4.1.21), encoded by SAG0307_RS112005.
- Glycogen + phosphate => D-Glucose 1-phosphate in the cytosol. glycogen phosphorylase, encoded by SAG0307_RS120665 or WP_000197727.1.
- 3-Phospho-D-glyceroyl phosphate + D-Glucose 1-phosphate => 3-Phospho-D-glycerate + Alpha-D-Glucose 1,6-bisphosphate in the cytosol. 3 phospho D glyceroyl phosphate alpha D glucose 1 phosphate 6 phosphotransferase, encoded by SAG0307_RS112280.
- 2 D-Glucose 1-phosphate + H+ => Alpha-D-Glucose 1,6-bisphosphate + D-glucose in the cytosol. D Glucose 1 phosphate D glucose 1 phosphate 6 phosphotransferase irreversible, encoded by WP_001062634.1.
- 2 Sucrose <=> 1F-beta-D-Fructosylsucrose + D-glucose in the cytosol. Sucrose:sucrose 1F-beta-D-fructosyltransferase, encoded by QOR44_RS01680 [WP_000276183.1] or SAG0307_RS115225.
- maltopentaose + phosphate <=> D-Glucose 1-phosphate + Maltotetraose in the cytosol. Maltodextrin phosphorylase (maltopentaose) (EC 2.4.1.1), encoded by WP_000197727.1 or SAG0307_RS120665.
- Maltohexaose + phosphate <=> D-Glucose 1-phosphate + maltopentaose in the cytosol. Maltodextrin phosphorylase (maltohexaose) (EC 2.4.1.1), encoded by SAG0307_RS120665 or WP_000197727.1.
- maltoheptaose + phosphate <=> D-Glucose 1-phosphate + Maltohexaose in the cytosol. Maltodextrin phosphorylase (maltoheptaose) (EC 2.4.1.1), encoded by SAG0307_RS120665 or WP_000197727.1.
- Maltose + Maltohexaose => D-glucose + maltoheptaose in the cytosol. Amylomaltase (maltohexaose) (EC 2.4.1.25), encoded by SAG0307_RS120670.
- Maltose + maltopentaose => D-glucose + Maltohexaose in the cytosol. Amylomaltase (maltopentaose) (EC 2.4.1.25), encoded by SAG0307_RS120670.
- Maltose + Maltotetraose => D-glucose + maltopentaose in the cytosol. Amylomaltase (maltotetraose) (EC 2.4.1.25), encoded by SAG0307_RS120670.
- H2O + Maltose 6-phosphate => D-Glucose 6-phosphate + D-glucose in the cytosol. maltose-6-phosphate hydrolase (EC 3.2.1.122), no gene assigned.
- H2O + maltotriose => D-glucose + Maltose in the cytosol. Maltodextrin Glucosidase (Maltotriose) (EC 3.2.1.20), no gene assigned.
- Maltose + maltotriose => D-glucose + Maltotetraose in the cytosol. Amylomaltase (maltotriose) (EC 2.4.1.25), encoded by SAG0307_RS120670.
- Acetyl-CoA + Maltose <=> Acetyl-maltose + CoA in the cytosol. maltose O-acetyltransferase (EC 2.3.1.79), encoded by SAG0307_RS112610.
- 399 H2O + pullulan (n=1200 repeat units, alpha-1,4 and alph-1,6 bounds) => 400 maltotriose in the extracellular space. pullulane hydrolysis by alpha-1,6 pullulanase and alpha-amylase (EC 3.2.1.41), no gene assigned.
- H2O + alpha,alpha-Trehalose 6-phosphate => D-Glucose 6-phosphate + D-glucose in the cytosol. trehalose-6-phosphate hydrolase (EC 3.2.1.93), encoded by SAG0307_RS119615.
- H2O + Trehalose => 2 D-glucose in the cytosol. Alpha, Alpha-Trehalase (EC 3.2.1.28), encoded by SAG0307_RS111245 or WP_000966723.1.

Subsystem: Starch and sucrose metabolism